A KEGG organism pathway
Organism: Cobetia sp. 4B (Prokaryotes > Bacteria > other Gammaproteobacteria > Cobetia)
Genes are placed on KEGG's reference pathway by orthology. The organism may not use every step.

[Interactions and regulation (reference wiring, genes placed by orthology)]
- H2O77_04755 [acrA] binds H2O77_04750 [acrB].
- The complex of H2O77_04755 [acrA] + H2O77_04750 [acrB] binds H2O77_13400 [tolC].
- lpxA activates KDO2-lipid A.

[Genes]
- H2O77_05575: N-acetylmuramoyl-L-alanine amidase [K01448; EC 3.5.1.28]
- H2O77_04610: DegQ family serine endoprotease [K04771; EC 3.4.21.107]
- H2O77_00510: thiol:disulfide interchange protein DsbA/DsbL [K03673; EC 1.8.4.15]
- H2O77_04755: efflux RND transporter periplasmic adaptor subunit [K03585]
- H2O77_04750: efflux RND transporter permease subunit [K18138]
- H2O77_13400: TolC family outer membrane protein [K12340]
- lpxA (H2O77_15930): acyl-ACP--UDP-N-acetylglucosamine O-acyltransferase [K00677; EC 2.3.1.129]

Name of this pathway: Cationic antimicrobial peptide (CAMP) resistance - Cobetia sp. 4B
KEGG pathway cobb01503
Class: Human Diseases > Drug resistance: antimicrobial

Cationic antimicrobial peptides (CAMPs) play an important role in host defense against microbial infection and are key components of the innate immune response. These are found among all classes of life ranging from prokaryotes to humans. In addition to the natural peptides, thousands of synthetic variants have been produced. CAMPs weaken the integrity of the bacterial inner and outer membranes and subsequently kill bacterial cells. On the other hand, bacteria have developed a number of mechanisms against CAMPs. These resistance mechanisms include decreased affinity to CAMPs by substitution of anionic cell surface constituents with cationic molecules; biosynthesis and crosslinking of cell envelope components; external trapping mechanisms that bind or neutralize the CAMPs by direct secretion of proteins, or the release of CAMPs binding molecules from the host cell surface; membrane efflux pumps; and production of peptidases.

[Related pathways]
- Amino sugar and nucleotide sugar metabolism; Lipopolysaccharide biosynthesis; Two-component system
